Methionine and cysteine metabolism in Brachyspira pilosicoli B2904
Subsystem of AGORA 1.03 Brachyspira pilosicoli B2904, a genome-scale metabolic model of Brachyspira pilosicoli B2904. It holds 16 reactions and 18 genes.

1. Adenosylhomocysteinase
   S-Adenosyl-L-homocysteine + H2O ⇌ Adenosine + L-homocysteine  (cytosol)
   Genes: g.24488.CDS.2653

2. O-Acetyl-L-homoserine acetate-lyase
   O-Acetyl-L-homoserine + Reduced thioredoxin + thiosulfate(2-) ⇌ acetate + H+ + L-homocysteine + Sulfite + Oxidized thioredoxin  (cytosol)
   Genes: 1133568.3.peg.2287

3. cysteine synthase (Thiosulfate)
   O-Acetyl-L-serine + Reduced thioredoxin + thiosulfate(2-) ⇌ acetate + L-cysteine + H+ + Sulfite + Oxidized thioredoxin  (cytosol)
   Genes: 1133568.3.peg.1550

4. 5-MethyltetrahydrofolateL-homocysteine S-methyltransferase
   5-Methyltetrahydrofolate + L-homocysteine ⇌ H+ + L-methionine + 5,6,7,8-Tetrahydrofolate  (cytosol)
   Genes: 1133568.3.peg.1012 or 1133568.3.peg.1013

5. Methionine Adenosyltransferase, EC 2.5.1.6
   ATP + H2O + L-methionine → S-Adenosyl-L-methionine + phosphate + Diphosphate  (cytosol)
   Genes: g.24488.CDS.1418

6. S-adenosylhomocysteine nucleosidase reversible, EC 3.2.2.9
   S-Adenosyl-L-homocysteine + H2O ⇌ Adenine + S-Ribosyl-L-homocysteine  (cytosol)
   Genes: (g.24488.CDS.1152 or g.24488.CDS.1396 or g.24488.CDS.1106) and (g.24488.CDS.1152 or g.24488.CDS.1396 or g.24488.CDS.1106)

7. ribosylhomocysteinase
   H2O + S-Ribosyl-L-homocysteine → L-homocysteine + D-ribose  (cytosol)

8. S-ribosylhomocysteine cleavage enzyme, EC 4.4.1.21
   S-Ribosyl-L-homocysteine → 4,5-dihydroxy-2,3-pentanedione + L-homocysteine  (cytosol)

9. homoserine O-trans-acetylase, EC 2.3.1.31
   Acetyl-CoA + L-homoserine ⇌ O-Acetyl-L-homoserine + CoA  (cytosol)
   Genes: 1133568.3.peg.2286

10. O-acetylhomoserine (thiol)-lyase, EC 2.5.1.49
   O-Acetyl-L-homoserine + Hydrogen sulfide → acetate + H+ + L-homocysteine  (cytosol)
   Genes: 1133568.3.peg.2287

11. 3-Mercaptolactate:NAD+ Oxidoreductase
   3-Mercaptolactate + NAD+ ⇌ H+ + 3-mercaptopyruvate + NADH  (cytosol)
   Genes: g.24488.CDS.312 or g.24488.CDS.2033 or g.24488.CDS.1462

12. 3-Mercaptopyruvate Sulfurtransferase, EC 2.8.1.2
   hydrogen cyanide + 3-mercaptopyruvate → H+ + pyruvate + thiocyanate  (cytosol)
   Genes: g.24488.CDS.2429

13. Serine acetyltransferase (EC 2.3.1.30)
   Acetyl-CoA + L-serine → O-Acetyl-L-serine + CoA  (cytosol)
   Genes: 1133568.3.peg.1549

14. cysteine synthase, EC 2.5.1.47, 2.5.1.65
   O-Acetyl-L-serine + Hydrogen sulfide → acetate + L-cysteine + H+  (cytosol)
   Genes: 1133568.3.peg.1550

15. O-succinylhomoserine lyase (H2S), irreversible, EC 2.5.1.-, 2.5.1.48
   Hydrogen sulfide + O-Succinyl-L-homoserine → H+ + L-homocysteine + Succinate  (cytosol)
   Genes: g.24488.CDS.2175

16. L-Serine Ammonia-Lyase Ec:4.3.1.17
   L-serine → Ammonium + pyruvate  (cytosol)
   Genes: g.24488.CDS.94 and g.24488.CDS.515